One subsystem of Generic genome-scale metabolic model of Homo sapiens (WalhoutLab/eFPA), a genome-scale metabolic model of Homo sapiens: 36 reactions and 21 genes.

1. HMR_5258
   albumin + 608 ATP + 1216 H2O -> 608 ADP + 63 alanine + 27 arginine + 17 asparagine + 36 aspartate + 35 cysteine + 62 glutamate + 20 glutamine + 13 glycine + 619 H+ + 16 histidine + 9 isoleucine + 64 leucine + 60 lysine + 7 methionine + 35 phenylalanine + 608 Pi + 24 proline + 28 serine + 29 threonine + 2 tryptophan + 19 tyrosine + 43 valine  (cytosol)
   Genes: ALB

2. HMR_5259
   albumin [lysosome] + 608 ATP [lysosome] + 1216 H2O [lysosome] -> 608 ADP [lysosome] + 63 alanine [lysosome] + 27 arginine [lysosome] + 17 asparagine [lysosome] + 36 aspartate [lysosome] + 35 cysteine [lysosome] + 62 glutamate [lysosome] + 20 glutamine [lysosome] + 13 glycine [lysosome] + 619 H+ [cytosol] + 16 histidine [lysosome] + 9 isoleucine [lysosome] + 64 leucine [lysosome] + 60 lysine [lysosome] + 7 methionine [lysosome] + 35 phenylalanine [lysosome] + 608 Pi [lysosome] + 24 proline [lysosome] + 28 serine [lysosome] + 29 threonine [lysosome] + 2 tryptophan [lysosome] + 19 tyrosine [lysosome] + 43 valine [lysosome]
   Genes: CTSA or CTSG or LGMN or CTSZ or CTSH or CTSC or CTSD or NAPSA or CTSL or CTSV or CTSK or CTSS or CTSB or TPP1 or CTSW or CTSF or CTSE or CTSO

3. HMR_5260
   antichymotrypsin + 422 ATP + 844 H2O -> 422 ADP + 34 alanine + 16 arginine + 19 asparagine + 25 aspartate + 3 cysteine + 29 glutamate + 17 glutamine + 16 glycine + 434 H+ + 9 histidine + 20 isoleucine + 59 leucine + 26 lysine + 14 methionine + 25 phenylalanine + 422 Pi + 16 proline + 30 serine + 29 threonine + 3 tryptophan + 9 tyrosine + 24 valine  (cytosol)

4. HMR_5261
   antichymotrypsin + 422 ATP + 844 H2O -> 422 ADP + 34 alanine + 16 arginine + 19 asparagine + 25 aspartate + 3 cysteine + 29 glutamate + 17 glutamine + 16 glycine + 434 H+ + 9 histidine + 20 isoleucine + 59 leucine + 26 lysine + 14 methionine + 25 phenylalanine + 422 Pi + 16 proline + 30 serine + 29 threonine + 3 tryptophan + 9 tyrosine + 24 valine  (lysosome)
   Genes: CTSA or CTSG or LGMN or CTSZ or CTSH or CTSC or CTSD or NAPSA or CTSL or CTSV or CTSK or CTSS or CTSB or TPP1 or CTSW or CTSF or CTSE or CTSO

5. HMR_5262
   antitrypsin + 417 ATP + 834 H2O -> 417 ADP + 26 alanine + 7 arginine + 19 asparagine + 24 aspartate + 3 cysteine + 32 glutamate + 18 glutamine + 24 glycine + 432 H+ + 13 histidine + 20 isoleucine + 51 leucine + 34 lysine + 10 methionine + 27 phenylalanine + 417 Pi + 19 proline + 25 serine + 30 threonine + 3 tryptophan + 6 tyrosine + 27 valine  (cytosol)

6. HMR_5263
   antitrypsin + 417 ATP + 834 H2O -> 417 ADP + 26 alanine + 7 arginine + 19 asparagine + 24 aspartate + 3 cysteine + 32 glutamate + 18 glutamine + 24 glycine + 432 H+ + 13 histidine + 20 isoleucine + 51 leucine + 34 lysine + 10 methionine + 27 phenylalanine + 417 Pi + 19 proline + 25 serine + 30 threonine + 3 tryptophan + 6 tyrosine + 27 valine  (lysosome)
   Genes: CTSA or CTSG or LGMN or CTSZ or CTSH or CTSC or CTSD or NAPSA or CTSL or CTSV or CTSK or CTSS or CTSB or TPP1 or CTSW or CTSF or CTSE or CTSO

7. HMR_5264
   apoB100 + 4560 ATP + 9120 H2O -> 4560 ADP + 275 alanine + 150 arginine + 247 asparagine + 233 aspartate + 25 cysteine + 298 glutamate + 230 glutamine + 207 glycine + 4584 H+ + 115 histidine + 285 isoleucine + 533 leucine + 357 lysine + 79 methionine + 224 phenylalanine + 4560 Pi + 171 proline + 392 serine + 300 threonine + 37 tryptophan + 151 tyrosine + 252 valine  (cytosol)

8. HMR_5265
   apoB100 + 4560 ATP + 9120 H2O -> 4560 ADP + 275 alanine + 150 arginine + 247 asparagine + 233 aspartate + 25 cysteine + 298 glutamate + 230 glutamine + 207 glycine + 4584 H+ + 115 histidine + 285 isoleucine + 533 leucine + 357 lysine + 79 methionine + 224 phenylalanine + 4560 Pi + 171 proline + 392 serine + 300 threonine + 37 tryptophan + 151 tyrosine + 252 valine  (lysosome)
   Genes: CTSA or CTSG or LGMN or CTSZ or CTSH or CTSC or CTSD or NAPSA or CTSL or CTSV or CTSK or CTSS or CTSB or TPP1 or CTSW or CTSF or CTSE or CTSO

9. HMR_5266
   apo-[ACP] + 123 ATP + 246 H2O -> 123 ADP + 11 alanine + 9 arginine + asparagine + 8 aspartate + 2 cysteine + 5 glutamate + 7 glutamine + 6 glycine + 123 H+ + histidine + 4 isoleucine + 20 leucine + 4 lysine + 5 methionine + 3 phenylalanine + 123 Pi + 9 proline + 8 serine + 6 threonine + 4 tyrosine + 11 valine  (cytosol)

10. HMR_5267
   86 ATP + 172 H2O + mitoApo-[ACP] -> 86 ADP + 3 alanine + arginine + asparagine + 13 aspartate + cysteine + 9 glutamate + 3 glutamine + 3 glycine + 100 H+ + histidine + 8 isoleucine + 10 leucine + 7 lysine + 5 methionine + 3 phenylalanine + 86 Pi + 5 proline + 3 serine + threonine + 4 tyrosine + 6 valine  (mitochondria)

11. HMR_5268
   apoC1 + 82 ATP + 164 H2O -> 82 ADP + 5 alanine + 4 arginine + asparagine + 4 aspartate + 8 glutamate + 3 glutamine + 3 glycine + 81 H+ + 4 isoleucine + 12 leucine + 9 lysine + 2 methionine + 4 phenylalanine + 82 Pi + 4 proline + 9 serine + 3 threonine + tryptophan + 7 valine  (cytosol)

12. HMR_5269
   apoC2 + 100 ATP + 200 H2O -> 100 ADP + 7 alanine + 2 arginine + asparagine + 4 aspartate + 8 glutamate + 8 glutamine + 5 glycine + 104 H+ + isoleucine + 15 leucine + 6 lysine + 3 methionine + 4 phenylalanine + 100 Pi + 5 proline + 9 serine + 10 threonine + tryptophan + 5 tyrosine + 7 valine  (cytosol)

13. HMR_5270
   apoC3 + 98 ATP + 196 H2O -> 98 ADP + 15 alanine + 4 arginine + 7 aspartate + 5 glutamate + 6 glutamine + 3 glycine + 100 H+ + histidine + 11 leucine + 6 lysine + 3 methionine + 4 phenylalanine + 98 Pi + 3 proline + 12 serine + 5 threonine + 3 tryptophan + 2 tyrosine + 9 valine  (cytosol)

14. HMR_5271
   2673 ATP + fibrinogen + 5346 H2O -> 2673 ADP + 134 alanine + 134 arginine + 138 asparagine + 176 aspartate + 48 cysteine + 186 glutamate + 110 glutamine + 262 glycine + 2747 H+ + 62 histidine + 104 isoleucine + 166 leucine + 154 lysine + 48 methionine + 98 phenylalanine + 2673 Pi + 114 proline + 278 serine + 182 threonine + 60 tryptophan + 98 tyrosine + 122 valine  (cytosol)

15. HMR_5272
   2673 ATP + fibrinogen + 5346 H2O -> 2673 ADP + 134 alanine + 134 arginine + 138 asparagine + 176 aspartate + 48 cysteine + 186 glutamate + 110 glutamine + 262 glycine + 2747 H+ + 62 histidine + 104 isoleucine + 166 leucine + 154 lysine + 48 methionine + 98 phenylalanine + 2673 Pi + 114 proline + 278 serine + 182 threonine + 60 tryptophan + 98 tyrosine + 122 valine  (lysosome)
   Genes: CTSA or CTSG or LGMN or CTSZ or CTSH or CTSC or CTSD or NAPSA or CTSL or CTSV or CTSK or CTSS or CTSB or TPP1 or CTSW or CTSF or CTSE or CTSO

16. HMR_5273
   405 ATP + 810 H2O + haptoglobin -> 405 ADP + 30 alanine + 9 arginine + 21 asparagine + 25 aspartate + 12 cysteine + 25 glutamate + 17 glutamine + 31 glycine + 411 H+ + 13 histidine + 18 isoleucine + 31 leucine + 35 lysine + 5 methionine + 8 phenylalanine + 405 Pi + 21 proline + 18 serine + 22 threonine + 8 tryptophan + 21 tyrosine + 36 valine  (cytosol)

17. HMR_5274
   405 ATP + 810 H2O + haptoglobin -> 405 ADP + 30 alanine + 9 arginine + 21 asparagine + 25 aspartate + 12 cysteine + 25 glutamate + 17 glutamine + 31 glycine + 411 H+ + 13 histidine + 18 isoleucine + 31 leucine + 35 lysine + 5 methionine + 8 phenylalanine + 405 Pi + 21 proline + 18 serine + 22 threonine + 8 tryptophan + 21 tyrosine + 36 valine  (lysosome)
   Genes: CTSA or CTSG or LGMN or CTSZ or CTSH or CTSC or CTSD or NAPSA or CTSL or CTSV or CTSK or CTSS or CTSB or TPP1 or CTSW or CTSF or CTSE or CTSO

18. HMR_5275
   809 ATP + 1618 H2O + plasminogen -> 809 ADP + 37 alanine + 42 arginine + 40 asparagine + 36 aspartate + 48 cysteine + 56 glutamate + 31 glutamine + 62 glycine + 810 H+ + 24 histidine + 22 isoleucine + 48 leucine + 49 lysine + 11 methionine + 21 phenylalanine + 809 Pi + 69 proline + 56 serine + 61 threonine + 19 tryptophan + 30 tyrosine + 48 valine  (cytosol)

19. HMR_5276
   809 ATP + 1618 H2O + plasminogen -> 809 ADP + 37 alanine + 42 arginine + 40 asparagine + 36 aspartate + 48 cysteine + 56 glutamate + 31 glutamine + 62 glycine + 810 H+ + 24 histidine + 22 isoleucine + 48 leucine + 49 lysine + 11 methionine + 21 phenylalanine + 809 Pi + 69 proline + 56 serine + 61 threonine + 19 tryptophan + 30 tyrosine + 48 valine  (lysosome)
   Genes: CTSA or CTSG or LGMN or CTSZ or CTSH or CTSC or CTSD or NAPSA or CTSL or CTSV or CTSK or CTSS or CTSB or TPP1 or CTSW or CTSF or CTSE or CTSO

20. HMR_5277
   621 ATP + 1242 H2O + prothrombin -> 621 ADP + 42 alanine + 44 arginine + 25 asparagine + 35 aspartate + 26 cysteine + 51 glutamate + 26 glutamine + 49 glycine + 634 H+ + 13 histidine + 22 isoleucine + 51 leucine + 29 lysine + 9 methionine + 21 phenylalanine + 621 Pi + 33 proline + 38 serine + 36 threonine + 14 tryptophan + 21 tyrosine + 37 valine  (cytosol)

21. HMR_5278
   621 ATP + 1242 H2O + prothrombin -> 621 ADP + 42 alanine + 44 arginine + 25 asparagine + 35 aspartate + 26 cysteine + 51 glutamate + 26 glutamine + 49 glycine + 634 H+ + 13 histidine + 22 isoleucine + 51 leucine + 29 lysine + 9 methionine + 21 phenylalanine + 621 Pi + 33 proline + 38 serine + 36 threonine + 14 tryptophan + 21 tyrosine + 37 valine  (lysosome)
   Genes: CTSA or CTSG or LGMN or CTSZ or CTSH or CTSC or CTSD or NAPSA or CTSL or CTSV or CTSK or CTSS or CTSB or TPP1 or CTSW or CTSF or CTSE or CTSO

22. HMR_5279
   m00186c[c] + 697 ATP + 1394 H2O -> 697 ADP + 61 alanine + 27 arginine + 34 asparagine + 45 aspartate + 40 cysteine + 42 glutamate + 17 glutamine + 52 glycine + 699 H+ + 19 histidine + 15 isoleucine + 65 leucine + 58 lysine + 10 methionine + 28 phenylalanine + 697 Pi + 32 proline + 41 serine + 30 threonine + 8 tryptophan + 26 tyrosine + 48 valine  (cytosol)

23. HMR_5280
   m00186l[l] + 697 ATP + 1394 H2O -> 697 ADP + 61 alanine + 27 arginine + 34 asparagine + 45 aspartate + 40 cysteine + 42 glutamate + 17 glutamine + 52 glycine + 699 H+ + 19 histidine + 15 isoleucine + 65 leucine + 58 lysine + 10 methionine + 28 phenylalanine + 697 Pi + 32 proline + 41 serine + 30 threonine + 8 tryptophan + 26 tyrosine + 48 valine  (lysosome)
   Genes: CTSA or CTSG or LGMN or CTSZ or CTSH or CTSC or CTSD or NAPSA or CTSL or CTSV or CTSK or CTSS or CTSB or TPP1 or CTSW or CTSF or CTSE or CTSO

24. HMR_5281
   apoE + 316 ATP + 632 H2O -> 316 ADP + 39 alanine + 34 arginine + asparagine + 11 aspartate + 2 cysteine + 40 glutamate + 32 glutamine + 18 glycine + 320 H+ + 2 histidine + 2 isoleucine + 41 leucine + 13 lysine + 8 methionine + 4 phenylalanine + 316 Pi + 8 proline + 14 serine + 12 threonine + 8 tryptophan + 4 tyrosine + 24 valine  (cytosol)

25. HMR_5282
   apoE + 316 ATP + 632 H2O -> 316 ADP + 39 alanine + 34 arginine + asparagine + 11 aspartate + 2 cysteine + 40 glutamate + 32 glutamine + 18 glycine + 320 H+ + 2 histidine + 2 isoleucine + 41 leucine + 13 lysine + 8 methionine + 4 phenylalanine + 316 Pi + 8 proline + 14 serine + 12 threonine + 8 tryptophan + 4 tyrosine + 24 valine  (lysosome)
   Genes: CTSA or CTSG or LGMN or CTSZ or CTSH or CTSC or CTSD or NAPSA or CTSL or CTSV or CTSK or CTSS or CTSB or TPP1 or CTSW or CTSF or CTSE or CTSO

26. HMR_5283
   apoA1 + 266 ATP + 532 H2O -> 266 ADP + 23 alanine + 17 arginine + 5 asparagine + 16 aspartate + 30 glutamate + 19 glutamine + 11 glycine + 273 H+ + 6 histidine + 41 leucine + 22 lysine + 4 methionine + 8 phenylalanine + 266 Pi + 10 proline + 16 serine + 12 threonine + 5 tryptophan + 7 tyrosine + 15 valine  (cytosol)

27. HMR_5284
   apoA1 + 266 ATP + 532 H2O -> 266 ADP + 23 alanine + 17 arginine + 5 asparagine + 16 aspartate + 30 glutamate + 19 glutamine + 11 glycine + 273 H+ + 6 histidine + 41 leucine + 22 lysine + 4 methionine + 8 phenylalanine + 266 Pi + 10 proline + 16 serine + 12 threonine + 5 tryptophan + 7 tyrosine + 15 valine  (lysosome)
   Genes: CTSA or CTSG or LGMN or CTSZ or CTSH or CTSC or CTSD or NAPSA or CTSL or CTSV or CTSK or CTSS or CTSB or TPP1 or CTSW or CTSF or CTSE or CTSO

28. HMR_5285
   284 ATP + 568 H2O + STAR -> 284 ADP + 21 alanine + 20 arginine + 11 asparagine + 10 aspartate + 5 cysteine + 22 glutamate + 17 glutamine + 21 glycine + 277 H+ + 6 histidine + 10 isoleucine + 31 leucine + 19 lysine + 12 methionine + 6 phenylalanine + 284 Pi + 12 proline + 20 serine + 12 threonine + 5 tryptophan + 4 tyrosine + 21 valine  (lysosome)
   Genes: CTSA or CTSG or LGMN or CTSZ or CTSH or CTSC or CTSD or NAPSA or CTSL or CTSV or CTSK or CTSS or CTSB or TPP1 or CTSW or CTSF or CTSE or CTSO

29. HMR_5286
   192 ATP + GM2A + 384 H2O -> 192 ADP + 10 alanine + 4 arginine + 3 asparagine + 9 aspartate + 8 cysteine + 11 glutamate + 4 glutamine + 13 glycine + 197 H+ + 3 histidine + 12 isoleucine + 28 leucine + 11 lysine + 4 methionine + 5 phenylalanine + 192 Pi + 19 proline + 20 serine + 10 threonine + 3 tryptophan + 4 tyrosine + 12 valine  (lysosome)
   Genes: CTSA or CTSG or LGMN or CTSZ or CTSH or CTSC or CTSD or NAPSA or CTSL or CTSV or CTSK or CTSS or CTSB or TPP1 or CTSW or CTSF or CTSE or CTSO

30. HMR_5287
   apocytochrome-C + 324 ATP + 648 H2O -> 324 ADP + 38 alanine + 23 arginine + 5 asparagine + 14 aspartate + 6 cysteine + 15 glutamate + 7 glutamine + 28 glycine + 316 H+ + 10 histidine + 6 isoleucine + 37 leucine + 14 lysine + 14 methionine + 10 phenylalanine + 324 Pi + 26 proline + 25 serine + 10 threonine + 3 tryptophan + 14 tyrosine + 20 valine  (lysosome)
   Genes: CTSA or CTSG or LGMN or CTSZ or CTSH or CTSC or CTSD or NAPSA or CTSL or CTSV or CTSK or CTSS or CTSB or TPP1 or CTSW or CTSF or CTSE or CTSO

31. HMR_5288, EC 4.2.1.134
   349 ATP + glycogenin + 698 H2O -> 349 ADP + 22 alanine + 12 arginine + 12 asparagine + 26 aspartate + 6 cysteine + 15 glutamate + 14 glutamine + 18 glycine + 360 H+ + 9 histidine + 12 isoleucine + 39 leucine + 18 lysine + 8 methionine + 20 phenylalanine + 349 Pi + 15 proline + 31 serine + 25 threonine + 7 tryptophan + 13 tyrosine + 28 valine  (cytosol)
   Genes: HACD1 or HACD2
   Evidence: PMID 10395894, 10721716, 15489334, 8602861, 8661012

32. HMR_5289
   467 ATP + 934 H2O + PPARA -> 467 ADP + 31 alanine + 19 arginine + 19 asparagine + 27 aspartate + 19 cysteine + 34 glutamate + 16 glutamine + 28 glycine + 476 H+ + 13 histidine + 29 isoleucine + 47 leucine + 33 lysine + 15 methionine + 22 phenylalanine + 467 Pi + 20 proline + 37 serine + 18 threonine + 14 tyrosine + 27 valine  (lysosome)
   Genes: CTSA or CTSG or LGMN or CTSZ or CTSH or CTSC or CTSD or NAPSA or CTSL or CTSV or CTSK or CTSS or CTSB or TPP1 or CTSW or CTSF or CTSE or CTSO

33. HMR_5290
   apoB48 + 4562 ATP + 9124 H2O -> 4562 ADP + 276 alanine + 150 arginine + 245 asparagine + 234 aspartate + 24 cysteine + 297 glutamate + 231 glutamine + 207 glycine + 4587 H+ + 114 histidine + 287 isoleucine + 536 leucine + 356 lysine + 79 methionine + 224 phenylalanine + 4562 Pi + 171 proline + 393 serine + 299 threonine + 37 tryptophan + 153 tyrosine + 250 valine  (lysosome)
   Genes: CTSA or CTSG or LGMN or CTSZ or CTSH or CTSC or CTSD or NAPSA or CTSL or CTSV or CTSK or CTSS or CTSB or TPP1 or CTSW or CTSF or CTSE or CTSO

34. HMR_5291
   474 ATP + 948 H2O + LPL -> 474 ADP + 34 alanine + 22 arginine + 20 asparagine + 22 aspartate + 10 cysteine + 31 glutamate + 13 glutamine + 32 glycine + 470 H+ + 16 histidine + 25 isoleucine + 38 leucine + 35 lysine + 7 methionine + 21 phenylalanine + 474 Pi + 20 proline + 43 serine + 25 threonine + 9 tryptophan + 17 tyrosine + 35 valine  (lysosome)

35. HMR_9817
   104 ATP + 208 H2O + thioredoxin -> 104 ADP + 8 alanine + 3 asparagine + 7 aspartate + 5 cysteine + 10 glutamate + 5 glutamine + 5 glycine + 109 H+ + histidine + 4 isoleucine + 6 leucine + 12 lysine + 3 methionine + 9 phenylalanine + 104 Pi + 3 proline + 7 serine + 4 threonine + tryptophan + tyrosine + 11 valine  (cytosol)

36. HMR_9818
   165 ATP + 330 H2O + mitothioredoxin -> 165 ADP + 11 alanine + 9 arginine + 4 asparagine + 12 aspartate + 3 cysteine + 6 glutamate + 10 glutamine + 10 glycine + 163 H+ + 3 histidine + 9 isoleucine + 15 leucine + 11 lysine + 4 methionine + 6 phenylalanine + 165 Pi + 12 proline + 8 serine + 12 threonine + 2 tryptophan + 2 tyrosine + 17 valine  (cytosol)

Genes: ALB, CTSA, CTSG, LGMN, CTSZ, CTSH, CTSC, CTSD, NAPSA, CTSL, CTSV, CTSK, CTSS, CTSB, TPP1, CTSW, CTSF, CTSE, CTSO, HACD1, HACD2

Subsystem: Protein degradation